lane122s000604_bin.1.o (franciscozorrilla/soil_auxo): Cofactor and Prosthetic Group Metabolism
Organism: an organism or community that the file does not name
4 reactions and 4 genes.
The model file names no subsystems; reactions are grouped by the subsystem or pathway that their identifiers have in BiGG, VMH, KEGG or MetaCyc, so a group may be only a fragment of its pathway.

reaction | equation | compartment | EC | gene rule | PMID
Riboflavin kinase | ATP + Riboflavin C17H20N4O6 → ADP + FMN C17H19N4O9P + H+ | cytosol | - | - | -
Riboflavin synthase | 4-(1-D-Ribitylamino)-5-aminouracil + 3,4-dihydroxy-2-butanone 4-phosphate → 6,7-Dimethyl-8-(1-D-ribityl)lumazine + 2 H2O + Phosphate | cytosol | - | - | -
Hydrogen peroxide reductase (thioredoxin) | Hydrogen peroxide + Reduced thioredoxin → 2 H2O + Oxidized thioredoxin | cytosol | 1.11.1.15, 1.11.1.16 | k141_270652_flag_1_multi_1_0000_len_1670_2 or k141_404859_flag_1_multi_3_0000_len_2671_3 or k141_431927_flag_1_multi_2_0000_len_1740_1 or (k141_404859_flag_1_multi_3_0000_len_2671_3 and k141_63610_flag_1_multi_2_0000_len_1731_2) | -
Thiamine diphosphokinase | ATP + Thiamin → AMP + Thiamine diphosphate + H+ | cytosol | - | - | -